Riboflavin metabolism in Chlamydomonas reinhardtii
Subsystem of model_merged_ori (HerbertYao/algal-pcFBA), a genome-scale metabolic model of Chlamydomonas reinhardtii. It holds 6 reactions and 7 genes.

1. dimethylbenzimidazole-riboflavin conversion
   5,6-Dimethylbenzimidazole + H2O + Ammonium + Nicotinate D-ribonucleotide + 3 O2 <=> 3 Formate + 5 H+ + Phosphate + Riboflavin  (cytosol)

2. ATP:riboflavin 5'-phosphotransferase
   ATP [cytosol] + Riboflavin [cytosol] + 4.2735 enzyme_ARPT => ADP [cytosol] + FMN [cytosol] + H+ [cytosol] + 4.2735 enzyme_ARPT_rev
   Genes: Cre06.g311600 or Cre01.g025250

3. ATP:FMN adenylyltransferase, EC 2.7.7.2
   ATP [cytosol] + FMN [cytosol] + 2 H+ [cytosol] + 4.2735 enzyme_AFAT => FAD [cytosol] + Diphosphate [cytosol] + 4.2735 enzyme_AFAT_rev
   Genes: Cre13.g592500 or Cre01.g026650 or Cre13.g607600

4. riboflavin-5-phosphate phosphohydrolase (acid optimum)
   FMN [cytosol] + H2O [cytosol] + 4.2735 enzyme_R5PPH => Phosphate [cytosol] + Riboflavin [cytosol] + 4.2735 enzyme_R5PPH_rev
   Genes: Cre16.g686500

5. nicotinate-nucleotide---dimethylbenzimidazole phosphoribosyltransferase
   5,6-Dimethylbenzimidazole [cytosol] + Nicotinate D-ribonucleotide [cytosol] + 4.2735 enzyme_NNPRT => N1-(5-Phospho-alpha-D-ribosyl)-5,6-dimethylbenzimidazole [cytosol] + H+ [cytosol] + Nicotinate [cytosol] + 4.2735 enzyme_NNPRT_rev
   Genes: Cre12.g555500

6. alpha-ribazole synthase
   N1-(5-Phospho-alpha-D-ribosyl)-5,6-dimethylbenzimidazole + H2O => Phosphate + N1-(alpha-D-ribosyl)-5,6-dimethylbenzimidazole  (cytosol)

Genes: Cre13.g592500, Cre01.g026650, Cre13.g607600, Cre06.g311600, Cre01.g025250, Cre12.g555500, Cre16.g686500